Water-water cycle in an organism or community that the file does not name (part 22 of 57)
Subsystem of Model Exported from COBRA Toolbox (emilpaulitz/PCM), a genome-scale metabolic model of an organism or community that the file does not name. It holds 1323 reactions and 61 genes.

reaction | equation | compartment | EC | gene rule | PMID
photosystem II | 2 H2O, water [chloroplast] + 4 H+, proton [chloroplast] + 4 Photon [chloroplast] + 2 Plastoquinone-9 [chloroplast] + 0.00847227 prot_G00279 [chloroplast] + 0.0043989 prot_G00287 [chloroplast] + 0.00585607 prot_G00307 [chloroplast] + 0.00411388 prot_G00566 [chloroplast] + 0.00354605 prot_G00567 [chloroplast] + 0.00863284 prot_G00585 [chloroplast] + 0.00334461 prot_G00915 [chloroplast] + 0.00747528 prot_G01159 [chloroplast] + 0.0106272 prot_G01304 [chloroplast] + 0.0170967 prot_G01604 [chloroplast] + 0.00340117 prot_G01626 [chloroplast] + 0.0118793 prot_G01703 [chloroplast] + 0.0266649 prot_G01705 [chloroplast] + 0.0114665 prot_G01724 [chloroplast] + 0.00342562 prot_P56779 [chloroplast] + 0.00150243 prot_P56781 [chloroplast] + 0.0025454 prot_P56782 [chloroplast] + 0.00239724 prot_P56790 [chloroplast] + 0.00163125 prot_P60129 [chloroplast] + 0.00139477 prot_P61839 [chloroplast] + 0.00161446 prot_P62095 [chloroplast] + 0.00152104 prot_P62100 [chloroplast] + 0.00138054 prot_P62109 [chloroplast] + 0.00172321 prot_P62113 [chloroplast] → O2, oxygen [chloroplast] + 4 H+, proton [thylakoidLumen] + 2 Plastoquinol-9 [chloroplast] | several | 1.10.3.9 | ATTaz_0_CG10110 and ATTaz_0_CG10310 and ATTaz_0_CG10360 and ATTaz_0_CG10710 and ATTaz_0_CG10850 and ATTaz_0_1G42060 and ATTaz_0_1G59500 and ATTaz_0_1G70150 and ATTaz_0_2G13910 and ATTaz_0_2G29660 and ATTaz_0_2G29860 and ATTaz_0_3G30370 and ATTaz_0_4G14310 and ATTaz_0_5G64940 and AtCg00070 and AtCg00080 and AtCg00220 and AtCg00300 and AtCg00550 and AtCg00560 and AtCg00570 and AtCg00580 and AtCg00690 and AtCg00700 | -
photosystem II | 2 H2O, water [chloroplast] + 4 H+, proton [chloroplast] + 4 Photon [chloroplast] + 2 Plastoquinone-9 [chloroplast] + 0.00847227 prot_G00279 [chloroplast] + 0.0043989 prot_G00287 [chloroplast] + 0.00585607 prot_G00307 [chloroplast] + 0.00411388 prot_G00566 [chloroplast] + 0.00354605 prot_G00567 [chloroplast] + 0.00863284 prot_G00585 [chloroplast] + 0.00334461 prot_G00915 [chloroplast] + 0.00747528 prot_G01159 [chloroplast] + 0.0106272 prot_G01304 [chloroplast] + 0.0170967 prot_G01589 [chloroplast] + 0.00340117 prot_G01676 [chloroplast] + 0.0118793 prot_G01703 [chloroplast] + 0.0266649 prot_G01705 [chloroplast] + 0.0114665 prot_G01724 [chloroplast] + 0.00342562 prot_P56779 [chloroplast] + 0.00150243 prot_P56781 [chloroplast] + 0.0025454 prot_P56782 [chloroplast] + 0.00239724 prot_P56790 [chloroplast] + 0.00163125 prot_P60129 [chloroplast] + 0.00139477 prot_P61839 [chloroplast] + 0.00161446 prot_P62095 [chloroplast] + 0.00152104 prot_P62100 [chloroplast] + 0.00138054 prot_P62109 [chloroplast] + 0.00172321 prot_P62113 [chloroplast] → O2, oxygen [chloroplast] + 4 H+, proton [thylakoidLumen] + 2 Plastoquinol-9 [chloroplast] | several | 1.10.3.9 | ATTaz_0_CG10110 and ATTaz_0_CG10310 and ATTaz_0_CG10360 and ATTaz_0_CG10700 and ATTaz_0_CG10860 and ATTaz_0_1G42060 and ATTaz_0_1G59500 and ATTaz_0_1G70150 and ATTaz_0_2G13910 and ATTaz_0_2G29660 and ATTaz_0_2G29860 and ATTaz_0_3G30370 and ATTaz_0_4G14310 and ATTaz_0_5G64940 and AtCg00070 and AtCg00080 and AtCg00220 and AtCg00300 and AtCg00550 and AtCg00560 and AtCg00570 and AtCg00580 and AtCg00690 and AtCg00700 | -
photosystem II | 2 H2O, water [chloroplast] + 4 H+, proton [chloroplast] + 4 Photon [chloroplast] + 2 Plastoquinone-9 [chloroplast] + 0.00847227 prot_G00279 [chloroplast] + 0.0043989 prot_G00287 [chloroplast] + 0.00585607 prot_G00307 [chloroplast] + 0.00411388 prot_G00566 [chloroplast] + 0.00354605 prot_G00567 [chloroplast] + 0.00863284 prot_G00585 [chloroplast] + 0.00334461 prot_G00915 [chloroplast] + 0.00747528 prot_G01159 [chloroplast] + 0.0106272 prot_G01304 [chloroplast] + 0.00340117 prot_G01624 [chloroplast] + 0.0118793 prot_G01703 [chloroplast] + 0.0266649 prot_G01705 [chloroplast] + 0.0170967 prot_G01706 [chloroplast] + 0.0114665 prot_G01724 [chloroplast] + 0.00342562 prot_P56779 [chloroplast] + 0.00150243 prot_P56781 [chloroplast] + 0.0025454 prot_P56782 [chloroplast] + 0.00239724 prot_P56790 [chloroplast] + 0.00163125 prot_P60129 [chloroplast] + 0.00139477 prot_P61839 [chloroplast] + 0.00161446 prot_P62095 [chloroplast] + 0.00152104 prot_P62100 [chloroplast] + 0.00138054 prot_P62109 [chloroplast] + 0.00172321 prot_P62113 [chloroplast] → O2, oxygen [chloroplast] + 4 H+, proton [thylakoidLumen] + 2 Plastoquinol-9 [chloroplast] | several | 1.10.3.9 | ATTaz_0_CG10110 and ATTaz_0_CG10310 and ATTaz_0_CG10360 and ATTaz_0_CG10570 and ATTaz_0_CG10990 and ATTaz_0_1G42060 and ATTaz_0_1G59500 and ATTaz_0_1G70150 and ATTaz_0_2G13910 and ATTaz_0_2G29660 and ATTaz_0_2G29860 and ATTaz_0_3G30370 and ATTaz_0_4G14310 and ATTaz_0_5G64940 and AtCg00070 and AtCg00080 and AtCg00220 and AtCg00300 and AtCg00550 and AtCg00560 and AtCg00570 and AtCg00580 and AtCg00690 and AtCg00700 | -
photosystem II | 2 H2O, water [chloroplast] + 4 H+, proton [chloroplast] + 4 Photon [chloroplast] + 2 Plastoquinone-9 [chloroplast] + 0.00847227 prot_G00279 [chloroplast] + 0.0043989 prot_G00287 [chloroplast] + 0.00585607 prot_G00307 [chloroplast] + 0.00411388 prot_G00566 [chloroplast] + 0.00354605 prot_G00567 [chloroplast] + 0.00863284 prot_G00585 [chloroplast] + 0.00334461 prot_G00915 [chloroplast] + 0.00721216 prot_G01119 [chloroplast] + 0.0106272 prot_G01304 [chloroplast] + 0.0170967 prot_G01597 [chloroplast] + 0.0118793 prot_G01643 [chloroplast] + 0.00884852 prot_G01678 [chloroplast] + 0.00340117 prot_G01683 [chloroplast] + 0.0266649 prot_G01705 [chloroplast] + 0.00342562 prot_P56779 [chloroplast] + 0.00150243 prot_P56781 [chloroplast] + 0.0025454 prot_P56782 [chloroplast] + 0.00239724 prot_P56790 [chloroplast] + 0.00163125 prot_P60129 [chloroplast] + 0.00139477 prot_P61839 [chloroplast] + 0.00161446 prot_P62095 [chloroplast] + 0.00152104 prot_P62100 [chloroplast] + 0.00138054 prot_P62109 [chloroplast] + 0.00172321 prot_P62113 [chloroplast] → O2, oxygen [chloroplast] + 4 H+, proton [thylakoidLumen] + 2 Plastoquinol-9 [chloroplast] | several | 1.10.3.9 | ATTaz_0_CG10250 and ATTaz_0_CG10360 and ATTaz_0_CG10560 and ATTaz_0_CG11000 and ATTaz_0_CG11200 and ATTaz_0_1G42060 and ATTaz_0_1G59500 and ATTaz_0_1G70150 and ATTaz_0_2G13910 and ATTaz_0_2G29660 and ATTaz_0_2G29860 and ATTaz_0_3G30370 and ATTaz_0_4G28460 and ATTaz_0_5G64940 and AtCg00070 and AtCg00080 and AtCg00220 and AtCg00300 and AtCg00550 and AtCg00560 and AtCg00570 and AtCg00580 and AtCg00690 and AtCg00700 | -
photosystem II | 2 H2O, water [chloroplast] + 4 H+, proton [chloroplast] + 4 Photon [chloroplast] + 2 Plastoquinone-9 [chloroplast] + 0.00847227 prot_G00279 [chloroplast] + 0.0043989 prot_G00287 [chloroplast] + 0.00585607 prot_G00307 [chloroplast] + 0.00411388 prot_G00566 [chloroplast] + 0.00354605 prot_G00567 [chloroplast] + 0.00863284 prot_G00585 [chloroplast] + 0.00334461 prot_G00915 [chloroplast] + 0.00747528 prot_G01159 [chloroplast] + 0.0106272 prot_G01304 [chloroplast] + 0.0170967 prot_G01597 [chloroplast] + 0.00340117 prot_G01683 [chloroplast] + 0.0118793 prot_G01703 [chloroplast] + 0.0266649 prot_G01705 [chloroplast] + 0.0114665 prot_G01724 [chloroplast] + 0.00342562 prot_P56779 [chloroplast] + 0.00150243 prot_P56781 [chloroplast] + 0.0025454 prot_P56782 [chloroplast] + 0.00239724 prot_P56790 [chloroplast] + 0.00163125 prot_P60129 [chloroplast] + 0.00139477 prot_P61839 [chloroplast] + 0.00161446 prot_P62095 [chloroplast] + 0.00152104 prot_P62100 [chloroplast] + 0.00138054 prot_P62109 [chloroplast] + 0.00172321 prot_P62113 [chloroplast] → O2, oxygen [chloroplast] + 4 H+, proton [thylakoidLumen] + 2 Plastoquinol-9 [chloroplast] | several | 1.10.3.9 | ATTaz_0_CG10110 and ATTaz_0_CG10310 and ATTaz_0_CG10360 and ATTaz_0_CG10560 and ATTaz_0_CG11000 and ATTaz_0_1G42060 and ATTaz_0_1G59500 and ATTaz_0_1G70150 and ATTaz_0_2G13910 and ATTaz_0_2G29660 and ATTaz_0_2G29860 and ATTaz_0_3G30370 and ATTaz_0_4G14310 and ATTaz_0_5G64940 and AtCg00070 and AtCg00080 and AtCg00220 and AtCg00300 and AtCg00550 and AtCg00560 and AtCg00570 and AtCg00580 and AtCg00690 and AtCg00700 | -
photosystem II | 2 H2O, water [chloroplast] + 4 H+, proton [chloroplast] + 4 Photon [chloroplast] + 2 Plastoquinone-9 [chloroplast] + 0.00847227 prot_G00279 [chloroplast] + 0.0043989 prot_G00287 [chloroplast] + 0.00585607 prot_G00307 [chloroplast] + 0.00411388 prot_G00566 [chloroplast] + 0.00354605 prot_G00567 [chloroplast] + 0.00863284 prot_G00585 [chloroplast] + 0.00334461 prot_G00915 [chloroplast] + 0.00747528 prot_G01159 [chloroplast] + 0.0106272 prot_G01304 [chloroplast] + 0.00340117 prot_G01583 [chloroplast] + 0.0170967 prot_G01597 [chloroplast] + 0.0118793 prot_G01641 [chloroplast] + 0.00884852 prot_G01678 [chloroplast] + 0.0266649 prot_G01705 [chloroplast] + 0.00342562 prot_P56779 [chloroplast] + 0.00150243 prot_P56781 [chloroplast] + 0.0025454 prot_P56782 [chloroplast] + 0.00239724 prot_P56790 [chloroplast] + 0.00163125 prot_P60129 [chloroplast] + 0.00139477 prot_P61839 [chloroplast] + 0.00161446 prot_P62095 [chloroplast] + 0.00152104 prot_P62100 [chloroplast] + 0.00138054 prot_P62109 [chloroplast] + 0.00172321 prot_P62113 [chloroplast] → O2, oxygen [chloroplast] + 4 H+, proton [thylakoidLumen] + 2 Plastoquinol-9 [chloroplast] | several | 1.10.3.9 | ATTaz_0_CG10050 and ATTaz_0_CG10250 and ATTaz_0_CG10360 and ATTaz_0_CG10560 and ATTaz_0_CG11080 and ATTaz_0_1G42060 and ATTaz_0_1G59500 and ATTaz_0_1G70150 and ATTaz_0_2G13910 and ATTaz_0_2G29660 and ATTaz_0_2G29860 and ATTaz_0_3G30370 and ATTaz_0_4G14310 and ATTaz_0_5G64940 and AtCg00070 and AtCg00080 and AtCg00220 and AtCg00300 and AtCg00550 and AtCg00560 and AtCg00570 and AtCg00580 and AtCg00690 and AtCg00700 | -
photosystem II | 2 H2O, water [chloroplast] + 4 H+, proton [chloroplast] + 4 Photon [chloroplast] + 2 Plastoquinone-9 [chloroplast] + 0.00847227 prot_G00279 [chloroplast] + 0.0043989 prot_G00287 [chloroplast] + 0.00585607 prot_G00307 [chloroplast] + 0.00411388 prot_G00566 [chloroplast] + 0.00354605 prot_G00567 [chloroplast] + 0.00863284 prot_G00585 [chloroplast] + 0.00334461 prot_G00915 [chloroplast] + 0.00747528 prot_G01159 [chloroplast] + 0.0106272 prot_G01304 [chloroplast] + 0.0170967 prot_G01604 [chloroplast] + 0.00340117 prot_G01624 [chloroplast] + 0.011025 prot_G01648 [chloroplast] + 0.0266649 prot_G01705 [chloroplast] + 0.0114665 prot_G01724 [chloroplast] + 0.00342562 prot_P56779 [chloroplast] + 0.00150243 prot_P56781 [chloroplast] + 0.0025454 prot_P56782 [chloroplast] + 0.00239724 prot_P56790 [chloroplast] + 0.00163125 prot_P60129 [chloroplast] + 0.00139477 prot_P61839 [chloroplast] + 0.00161446 prot_P62095 [chloroplast] + 0.00152104 prot_P62100 [chloroplast] + 0.00138054 prot_P62109 [chloroplast] + 0.00172321 prot_P62113 [chloroplast] → O2, oxygen [chloroplast] + 4 H+, proton [thylakoidLumen] + 2 Plastoquinol-9 [chloroplast] | several | 1.10.3.9 | ATTaz_0_CG10190 and ATTaz_0_CG10310 and ATTaz_0_CG10360 and ATTaz_0_CG10570 and ATTaz_0_CG10850 and ATTaz_0_1G42060 and ATTaz_0_1G59500 and ATTaz_0_1G70150 and ATTaz_0_2G13910 and ATTaz_0_2G29660 and ATTaz_0_2G29860 and ATTaz_0_3G30370 and ATTaz_0_4G14310 and ATTaz_0_5G64940 and AtCg00070 and AtCg00080 and AtCg00220 and AtCg00300 and AtCg00550 and AtCg00560 and AtCg00570 and AtCg00580 and AtCg00690 and AtCg00700 | -
photosystem II | 2 H2O, water [chloroplast] + 4 H+, proton [chloroplast] + 4 Photon [chloroplast] + 2 Plastoquinone-9 [chloroplast] + 0.00847227 prot_G00279 [chloroplast] + 0.0043989 prot_G00287 [chloroplast] + 0.00585607 prot_G00307 [chloroplast] + 0.00411388 prot_G00566 [chloroplast] + 0.00354605 prot_G00567 [chloroplast] + 0.00863284 prot_G00585 [chloroplast] + 0.00334461 prot_G00915 [chloroplast] + 0.00747528 prot_G01159 [chloroplast] + 0.0106272 prot_G01304 [chloroplast] + 0.0170967 prot_G01597 [chloroplast] + 0.011025 prot_G01648 [chloroplast] + 0.00340117 prot_G01676 [chloroplast] + 0.0266649 prot_G01705 [chloroplast] + 0.0114665 prot_G01724 [chloroplast] + 0.00342562 prot_P56779 [chloroplast] + 0.00150243 prot_P56781 [chloroplast] + 0.0025454 prot_P56782 [chloroplast] + 0.00239724 prot_P56790 [chloroplast] + 0.00163125 prot_P60129 [chloroplast] + 0.00139477 prot_P61839 [chloroplast] + 0.00161446 prot_P62095 [chloroplast] + 0.00152104 prot_P62100 [chloroplast] + 0.00138054 prot_P62109 [chloroplast] + 0.00172321 prot_P62113 [chloroplast] → O2, oxygen [chloroplast] + 4 H+, proton [thylakoidLumen] + 2 Plastoquinol-9 [chloroplast] | several | 1.10.3.9 | ATTaz_0_CG10190 and ATTaz_0_CG10310 and ATTaz_0_CG10360 and ATTaz_0_CG10560 and ATTaz_0_CG10860 and ATTaz_0_1G42060 and ATTaz_0_1G59500 and ATTaz_0_1G70150 and ATTaz_0_2G13910 and ATTaz_0_2G29660 and ATTaz_0_2G29860 and ATTaz_0_3G30370 and ATTaz_0_4G14310 and ATTaz_0_5G64940 and AtCg00070 and AtCg00080 and AtCg00220 and AtCg00300 and AtCg00550 and AtCg00560 and AtCg00570 and AtCg00580 and AtCg00690 and AtCg00700 | -
photosystem II | 2 H2O, water [chloroplast] + 4 H+, proton [chloroplast] + 4 Photon [chloroplast] + 2 Plastoquinone-9 [chloroplast] + 0.00847227 prot_G00279 [chloroplast] + 0.0043989 prot_G00287 [chloroplast] + 0.00585607 prot_G00307 [chloroplast] + 0.00411388 prot_G00566 [chloroplast] + 0.00354605 prot_G00567 [chloroplast] + 0.00863284 prot_G00585 [chloroplast] + 0.00334461 prot_G00915 [chloroplast] + 0.00747528 prot_G01159 [chloroplast] + 0.0106272 prot_G01304 [chloroplast] + 0.0170967 prot_G01604 [chloroplast] + 0.00340117 prot_G01626 [chloroplast] + 0.00884852 prot_G01678 [chloroplast] + 0.0118793 prot_G01703 [chloroplast] + 0.0266649 prot_G01705 [chloroplast] + 0.00342562 prot_P56779 [chloroplast] + 0.00150243 prot_P56781 [chloroplast] + 0.0025454 prot_P56782 [chloroplast] + 0.00239724 prot_P56790 [chloroplast] + 0.00163125 prot_P60129 [chloroplast] + 0.00139477 prot_P61839 [chloroplast] + 0.00161446 prot_P62095 [chloroplast] + 0.00152104 prot_P62100 [chloroplast] + 0.00138054 prot_P62109 [chloroplast] + 0.00172321 prot_P62113 [chloroplast] → O2, oxygen [chloroplast] + 4 H+, proton [thylakoidLumen] + 2 Plastoquinol-9 [chloroplast] | several | 1.10.3.9 | ATTaz_0_CG10110 and ATTaz_0_CG10250 and ATTaz_0_CG10360 and ATTaz_0_CG10710 and ATTaz_0_CG10850 and ATTaz_0_1G42060 and ATTaz_0_1G59500 and ATTaz_0_1G70150 and ATTaz_0_2G13910 and ATTaz_0_2G29660 and ATTaz_0_2G29860 and ATTaz_0_3G30370 and ATTaz_0_4G14310 and ATTaz_0_5G64940 and AtCg00070 and AtCg00080 and AtCg00220 and AtCg00300 and AtCg00550 and AtCg00560 and AtCg00570 and AtCg00580 and AtCg00690 and AtCg00700 | -
photosystem II | 2 H2O, water [chloroplast] + 4 H+, proton [chloroplast] + 4 Photon [chloroplast] + 2 Plastoquinone-9 [chloroplast] + 0.00847227 prot_G00279 [chloroplast] + 0.0043989 prot_G00287 [chloroplast] + 0.00585607 prot_G00307 [chloroplast] + 0.00411388 prot_G00566 [chloroplast] + 0.00354605 prot_G00567 [chloroplast] + 0.00863284 prot_G00585 [chloroplast] + 0.00334461 prot_G00915 [chloroplast] + 0.00747528 prot_G01159 [chloroplast] + 0.0106272 prot_G01304 [chloroplast] + 0.0170967 prot_G01589 [chloroplast] + 0.00340117 prot_G01676 [chloroplast] + 0.00884852 prot_G01678 [chloroplast] + 0.0118793 prot_G01703 [chloroplast] + 0.0266649 prot_G01705 [chloroplast] + 0.00342562 prot_P56779 [chloroplast] + 0.00150243 prot_P56781 [chloroplast] + 0.0025454 prot_P56782 [chloroplast] + 0.00239724 prot_P56790 [chloroplast] + 0.00163125 prot_P60129 [chloroplast] + 0.00139477 prot_P61839 [chloroplast] + 0.00161446 prot_P62095 [chloroplast] + 0.00152104 prot_P62100 [chloroplast] + 0.00138054 prot_P62109 [chloroplast] + 0.00172321 prot_P62113 [chloroplast] → O2, oxygen [chloroplast] + 4 H+, proton [thylakoidLumen] + 2 Plastoquinol-9 [chloroplast] | several | 1.10.3.9 | ATTaz_0_CG10110 and ATTaz_0_CG10250 and ATTaz_0_CG10360 and ATTaz_0_CG10700 and ATTaz_0_CG10860 and ATTaz_0_1G42060 and ATTaz_0_1G59500 and ATTaz_0_1G70150 and ATTaz_0_2G13910 and ATTaz_0_2G29660 and ATTaz_0_2G29860 and ATTaz_0_3G30370 and ATTaz_0_4G14310 and ATTaz_0_5G64940 and AtCg00070 and AtCg00080 and AtCg00220 and AtCg00300 and AtCg00550 and AtCg00560 and AtCg00570 and AtCg00580 and AtCg00690 and AtCg00700 | -
photosystem II | 2 H2O, water [chloroplast] + 4 H+, proton [chloroplast] + 4 Photon [chloroplast] + 2 Plastoquinone-9 [chloroplast] + 0.00847227 prot_G00279 [chloroplast] + 0.0043989 prot_G00287 [chloroplast] + 0.00585607 prot_G00307 [chloroplast] + 0.00411388 prot_G00566 [chloroplast] + 0.00354605 prot_G00567 [chloroplast] + 0.00863284 prot_G00585 [chloroplast] + 0.00334461 prot_G00915 [chloroplast] + 0.00747528 prot_G01159 [chloroplast] + 0.0106272 prot_G01304 [chloroplast] + 0.00340117 prot_G01624 [chloroplast] + 0.00884852 prot_G01678 [chloroplast] + 0.0118793 prot_G01703 [chloroplast] + 0.0266649 prot_G01705 [chloroplast] + 0.0170967 prot_G01706 [chloroplast] + 0.00342562 prot_P56779 [chloroplast] + 0.00150243 prot_P56781 [chloroplast] + 0.0025454 prot_P56782 [chloroplast] + 0.00239724 prot_P56790 [chloroplast] + 0.00163125 prot_P60129 [chloroplast] + 0.00139477 prot_P61839 [chloroplast] + 0.00161446 prot_P62095 [chloroplast] + 0.00152104 prot_P62100 [chloroplast] + 0.00138054 prot_P62109 [chloroplast] + 0.00172321 prot_P62113 [chloroplast] → O2, oxygen [chloroplast] + 4 H+, proton [thylakoidLumen] + 2 Plastoquinol-9 [chloroplast] | several | 1.10.3.9 | ATTaz_0_CG10110 and ATTaz_0_CG10250 and ATTaz_0_CG10360 and ATTaz_0_CG10570 and ATTaz_0_CG10990 and ATTaz_0_1G42060 and ATTaz_0_1G59500 and ATTaz_0_1G70150 and ATTaz_0_2G13910 and ATTaz_0_2G29660 and ATTaz_0_2G29860 and ATTaz_0_3G30370 and ATTaz_0_4G14310 and ATTaz_0_5G64940 and AtCg00070 and AtCg00080 and AtCg00220 and AtCg00300 and AtCg00550 and AtCg00560 and AtCg00570 and AtCg00580 and AtCg00690 and AtCg00700 | -
photosystem II | 2 H2O, water [chloroplast] + 4 H+, proton [chloroplast] + 4 Photon [chloroplast] + 2 Plastoquinone-9 [chloroplast] + 0.00847227 prot_G00279 [chloroplast] + 0.0043989 prot_G00287 [chloroplast] + 0.00585607 prot_G00307 [chloroplast] + 0.00411388 prot_G00566 [chloroplast] + 0.00354605 prot_G00567 [chloroplast] + 0.00863284 prot_G00585 [chloroplast] + 0.00334461 prot_G00915 [chloroplast] + 0.00747528 prot_G01159 [chloroplast] + 0.0106272 prot_G01304 [chloroplast] + 0.0170967 prot_G01597 [chloroplast] + 0.00884852 prot_G01678 [chloroplast] + 0.00340117 prot_G01683 [chloroplast] + 0.0118793 prot_G01703 [chloroplast] + 0.0266649 prot_G01705 [chloroplast] + 0.00342562 prot_P56779 [chloroplast] + 0.00150243 prot_P56781 [chloroplast] + 0.0025454 prot_P56782 [chloroplast] + 0.00239724 prot_P56790 [chloroplast] + 0.00163125 prot_P60129 [chloroplast] + 0.00139477 prot_P61839 [chloroplast] + 0.00161446 prot_P62095 [chloroplast] + 0.00152104 prot_P62100 [chloroplast] + 0.00138054 prot_P62109 [chloroplast] + 0.00172321 prot_P62113 [chloroplast] → O2, oxygen [chloroplast] + 4 H+, proton [thylakoidLumen] + 2 Plastoquinol-9 [chloroplast] | several | 1.10.3.9 | ATTaz_0_CG10110 and ATTaz_0_CG10250 and ATTaz_0_CG10360 and ATTaz_0_CG10560 and ATTaz_0_CG11000 and ATTaz_0_1G42060 and ATTaz_0_1G59500 and ATTaz_0_1G70150 and ATTaz_0_2G13910 and ATTaz_0_2G29660 and ATTaz_0_2G29860 and ATTaz_0_3G30370 and ATTaz_0_4G14310 and ATTaz_0_5G64940 and AtCg00070 and AtCg00080 and AtCg00220 and AtCg00300 and AtCg00550 and AtCg00560 and AtCg00570 and AtCg00580 and AtCg00690 and AtCg00700 | -
photosystem II | 2 H2O, water [chloroplast] + 4 H+, proton [chloroplast] + 4 Photon [chloroplast] + 2 Plastoquinone-9 [chloroplast] + 0.00847227 prot_G00279 [chloroplast] + 0.0043989 prot_G00287 [chloroplast] + 0.00585607 prot_G00307 [chloroplast] + 0.00411388 prot_G00566 [chloroplast] + 0.00354605 prot_G00567 [chloroplast] + 0.00863284 prot_G00585 [chloroplast] + 0.00334461 prot_G00915 [chloroplast] + 0.00747528 prot_G01159 [chloroplast] + 0.0106272 prot_G01304 [chloroplast] + 0.0170967 prot_G01604 [chloroplast] + 0.00340117 prot_G01626 [chloroplast] + 0.0118793 prot_G01641 [chloroplast] + 0.0266649 prot_G01705 [chloroplast] + 0.0114665 prot_G01724 [chloroplast] + 0.00342562 prot_P56779 [chloroplast] + 0.00150243 prot_P56781 [chloroplast] + 0.0025454 prot_P56782 [chloroplast] + 0.00239724 prot_P56790 [chloroplast] + 0.00163125 prot_P60129 [chloroplast] + 0.00139477 prot_P61839 [chloroplast] + 0.00161446 prot_P62095 [chloroplast] + 0.00152104 prot_P62100 [chloroplast] + 0.00138054 prot_P62109 [chloroplast] + 0.00172321 prot_P62113 [chloroplast] → O2, oxygen [chloroplast] + 4 H+, proton [thylakoidLumen] + 2 Plastoquinol-9 [chloroplast] | several | 1.10.3.9 | ATTaz_0_CG10050 and ATTaz_0_CG10310 and ATTaz_0_CG10360 and ATTaz_0_CG10710 and ATTaz_0_CG10850 and ATTaz_0_1G42060 and ATTaz_0_1G59500 and ATTaz_0_1G70150 and ATTaz_0_2G13910 and ATTaz_0_2G29660 and ATTaz_0_2G29860 and ATTaz_0_3G30370 and ATTaz_0_4G14310 and ATTaz_0_5G64940 and AtCg00070 and AtCg00080 and AtCg00220 and AtCg00300 and AtCg00550 and AtCg00560 and AtCg00570 and AtCg00580 and AtCg00690 and AtCg00700 | -
photosystem II | 2 H2O, water [chloroplast] + 4 H+, proton [chloroplast] + 4 Photon [chloroplast] + 2 Plastoquinone-9 [chloroplast] + 0.00847227 prot_G00279 [chloroplast] + 0.0043989 prot_G00287 [chloroplast] + 0.00585607 prot_G00307 [chloroplast] + 0.00411388 prot_G00566 [chloroplast] + 0.00354605 prot_G00567 [chloroplast] + 0.00863284 prot_G00585 [chloroplast] + 0.00334461 prot_G00915 [chloroplast] + 0.00747528 prot_G01159 [chloroplast] + 0.0106272 prot_G01304 [chloroplast] + 0.0170967 prot_G01589 [chloroplast] + 0.0118793 prot_G01641 [chloroplast] + 0.00340117 prot_G01676 [chloroplast] + 0.0266649 prot_G01705 [chloroplast] + 0.0114665 prot_G01724 [chloroplast] + 0.00342562 prot_P56779 [chloroplast] + 0.00150243 prot_P56781 [chloroplast] + 0.0025454 prot_P56782 [chloroplast] + 0.00239724 prot_P56790 [chloroplast] + 0.00163125 prot_P60129 [chloroplast] + 0.00139477 prot_P61839 [chloroplast] + 0.00161446 prot_P62095 [chloroplast] + 0.00152104 prot_P62100 [chloroplast] + 0.00138054 prot_P62109 [chloroplast] + 0.00172321 prot_P62113 [chloroplast] → O2, oxygen [chloroplast] + 4 H+, proton [thylakoidLumen] + 2 Plastoquinol-9 [chloroplast] | several | 1.10.3.9 | ATTaz_0_CG10050 and ATTaz_0_CG10310 and ATTaz_0_CG10360 and ATTaz_0_CG10700 and ATTaz_0_CG10860 and ATTaz_0_1G42060 and ATTaz_0_1G59500 and ATTaz_0_1G70150 and ATTaz_0_2G13910 and ATTaz_0_2G29660 and ATTaz_0_2G29860 and ATTaz_0_3G30370 and ATTaz_0_4G14310 and ATTaz_0_5G64940 and AtCg00070 and AtCg00080 and AtCg00220 and AtCg00300 and AtCg00550 and AtCg00560 and AtCg00570 and AtCg00580 and AtCg00690 and AtCg00700 | -
photosystem II | 2 H2O, water [chloroplast] + 4 H+, proton [chloroplast] + 4 Photon [chloroplast] + 2 Plastoquinone-9 [chloroplast] + 0.00847227 prot_G00279 [chloroplast] + 0.0043989 prot_G00287 [chloroplast] + 0.00585607 prot_G00307 [chloroplast] + 0.00411388 prot_G00566 [chloroplast] + 0.00354605 prot_G00567 [chloroplast] + 0.00863284 prot_G00585 [chloroplast] + 0.00334461 prot_G00915 [chloroplast] + 0.00721216 prot_G01119 [chloroplast] + 0.0106272 prot_G01304 [chloroplast] + 0.0170967 prot_G01604 [chloroplast] + 0.00340117 prot_G01624 [chloroplast] + 0.0118793 prot_G01643 [chloroplast] + 0.0266649 prot_G01705 [chloroplast] + 0.0114665 prot_G01724 [chloroplast] + 0.00342562 prot_P56779 [chloroplast] + 0.00150243 prot_P56781 [chloroplast] + 0.0025454 prot_P56782 [chloroplast] + 0.00239724 prot_P56790 [chloroplast] + 0.00163125 prot_P60129 [chloroplast] + 0.00139477 prot_P61839 [chloroplast] + 0.00161446 prot_P62095 [chloroplast] + 0.00152104 prot_P62100 [chloroplast] + 0.00138054 prot_P62109 [chloroplast] + 0.00172321 prot_P62113 [chloroplast] → O2, oxygen [chloroplast] + 4 H+, proton [thylakoidLumen] + 2 Plastoquinol-9 [chloroplast] | several | 1.10.3.9 | ATTaz_0_CG10310 and ATTaz_0_CG10360 and ATTaz_0_CG10570 and ATTaz_0_CG10850 and ATTaz_0_CG11200 and ATTaz_0_1G42060 and ATTaz_0_1G59500 and ATTaz_0_1G70150 and ATTaz_0_2G13910 and ATTaz_0_2G29660 and ATTaz_0_2G29860 and ATTaz_0_3G30370 and ATTaz_0_4G28460 and ATTaz_0_5G64940 and AtCg00070 and AtCg00080 and AtCg00220 and AtCg00300 and AtCg00550 and AtCg00560 and AtCg00570 and AtCg00580 and AtCg00690 and AtCg00700 | -
photosystem II | 2 H2O, water [chloroplast] + 4 H+, proton [chloroplast] + 4 Photon [chloroplast] + 2 Plastoquinone-9 [chloroplast] + 0.00847227 prot_G00279 [chloroplast] + 0.0043989 prot_G00287 [chloroplast] + 0.00585607 prot_G00307 [chloroplast] + 0.00411388 prot_G00566 [chloroplast] + 0.00354605 prot_G00567 [chloroplast] + 0.00863284 prot_G00585 [chloroplast] + 0.00334461 prot_G00915 [chloroplast] + 0.00747528 prot_G01159 [chloroplast] + 0.0106272 prot_G01304 [chloroplast] + 0.00340117 prot_G01624 [chloroplast] + 0.0118793 prot_G01641 [chloroplast] + 0.0266649 prot_G01705 [chloroplast] + 0.0170967 prot_G01706 [chloroplast] + 0.0114665 prot_G01724 [chloroplast] + 0.00342562 prot_P56779 [chloroplast] + 0.00150243 prot_P56781 [chloroplast] + 0.0025454 prot_P56782 [chloroplast] + 0.00239724 prot_P56790 [chloroplast] + 0.00163125 prot_P60129 [chloroplast] + 0.00139477 prot_P61839 [chloroplast] + 0.00161446 prot_P62095 [chloroplast] + 0.00152104 prot_P62100 [chloroplast] + 0.00138054 prot_P62109 [chloroplast] + 0.00172321 prot_P62113 [chloroplast] → O2, oxygen [chloroplast] + 4 H+, proton [thylakoidLumen] + 2 Plastoquinol-9 [chloroplast] | several | 1.10.3.9 | ATTaz_0_CG10050 and ATTaz_0_CG10310 and ATTaz_0_CG10360 and ATTaz_0_CG10570 and ATTaz_0_CG10990 and ATTaz_0_1G42060 and ATTaz_0_1G59500 and ATTaz_0_1G70150 and ATTaz_0_2G13910 and ATTaz_0_2G29660 and ATTaz_0_2G29860 and ATTaz_0_3G30370 and ATTaz_0_4G14310 and ATTaz_0_5G64940 and AtCg00070 and AtCg00080 and AtCg00220 and AtCg00300 and AtCg00550 and AtCg00560 and AtCg00570 and AtCg00580 and AtCg00690 and AtCg00700 | -
photosystem II | 2 H2O, water [chloroplast] + 4 H+, proton [chloroplast] + 4 Photon [chloroplast] + 2 Plastoquinone-9 [chloroplast] + 0.00847227 prot_G00279 [chloroplast] + 0.0043989 prot_G00287 [chloroplast] + 0.00585607 prot_G00307 [chloroplast] + 0.00411388 prot_G00566 [chloroplast] + 0.00354605 prot_G00567 [chloroplast] + 0.00863284 prot_G00585 [chloroplast] + 0.00334461 prot_G00915 [chloroplast] + 0.00747528 prot_G01159 [chloroplast] + 0.0106272 prot_G01304 [chloroplast] + 0.0170967 prot_G01597 [chloroplast] + 0.0118793 prot_G01641 [chloroplast] + 0.00340117 prot_G01683 [chloroplast] + 0.0266649 prot_G01705 [chloroplast] + 0.0114665 prot_G01724 [chloroplast] + 0.00342562 prot_P56779 [chloroplast] + 0.00150243 prot_P56781 [chloroplast] + 0.0025454 prot_P56782 [chloroplast] + 0.00239724 prot_P56790 [chloroplast] + 0.00163125 prot_P60129 [chloroplast] + 0.00139477 prot_P61839 [chloroplast] + 0.00161446 prot_P62095 [chloroplast] + 0.00152104 prot_P62100 [chloroplast] + 0.00138054 prot_P62109 [chloroplast] + 0.00172321 prot_P62113 [chloroplast] → O2, oxygen [chloroplast] + 4 H+, proton [thylakoidLumen] + 2 Plastoquinol-9 [chloroplast] | several | 1.10.3.9 | ATTaz_0_CG10050 and ATTaz_0_CG10310 and ATTaz_0_CG10360 and ATTaz_0_CG10560 and ATTaz_0_CG11000 and ATTaz_0_1G42060 and ATTaz_0_1G59500 and ATTaz_0_1G70150 and ATTaz_0_2G13910 and ATTaz_0_2G29660 and ATTaz_0_2G29860 and ATTaz_0_3G30370 and ATTaz_0_4G14310 and ATTaz_0_5G64940 and AtCg00070 and AtCg00080 and AtCg00220 and AtCg00300 and AtCg00550 and AtCg00560 and AtCg00570 and AtCg00580 and AtCg00690 and AtCg00700 | -
photosystem II | 2 H2O, water [chloroplast] + 4 H+, proton [chloroplast] + 4 Photon [chloroplast] + 2 Plastoquinone-9 [chloroplast] + 0.00847227 prot_G00279 [chloroplast] + 0.0043989 prot_G00287 [chloroplast] + 0.00585607 prot_G00307 [chloroplast] + 0.00411388 prot_G00566 [chloroplast] + 0.00354605 prot_G00567 [chloroplast] + 0.00863284 prot_G00585 [chloroplast] + 0.00334461 prot_G00915 [chloroplast] + 0.00747528 prot_G01159 [chloroplast] + 0.0106272 prot_G01304 [chloroplast] + 0.0170967 prot_G01589 [chloroplast] + 0.00340117 prot_G01626 [chloroplast] + 0.011025 prot_G01648 [chloroplast] + 0.0266649 prot_G01705 [chloroplast] + 0.0114665 prot_G01724 [chloroplast] + 0.00342562 prot_P56779 [chloroplast] + 0.00150243 prot_P56781 [chloroplast] + 0.0025454 prot_P56782 [chloroplast] + 0.00239724 prot_P56790 [chloroplast] + 0.00163125 prot_P60129 [chloroplast] + 0.00139477 prot_P61839 [chloroplast] + 0.00161446 prot_P62095 [chloroplast] + 0.00152104 prot_P62100 [chloroplast] + 0.00138054 prot_P62109 [chloroplast] + 0.00172321 prot_P62113 [chloroplast] → O2, oxygen [chloroplast] + 4 H+, proton [thylakoidLumen] + 2 Plastoquinol-9 [chloroplast] | several | 1.10.3.9 | ATTaz_0_CG10190 and ATTaz_0_CG10310 and ATTaz_0_CG10360 and ATTaz_0_CG10700 and ATTaz_0_CG10710 and ATTaz_0_1G42060 and ATTaz_0_1G59500 and ATTaz_0_1G70150 and ATTaz_0_2G13910 and ATTaz_0_2G29660 and ATTaz_0_2G29860 and ATTaz_0_3G30370 and ATTaz_0_4G14310 and ATTaz_0_5G64940 and AtCg00070 and AtCg00080 and AtCg00220 and AtCg00300 and AtCg00550 and AtCg00560 and AtCg00570 and AtCg00580 and AtCg00690 and AtCg00700 | -
photosystem II | 2 H2O, water [chloroplast] + 4 H+, proton [chloroplast] + 4 Photon [chloroplast] + 2 Plastoquinone-9 [chloroplast] + 0.00847227 prot_G00279 [chloroplast] + 0.0043989 prot_G00287 [chloroplast] + 0.00585607 prot_G00307 [chloroplast] + 0.00411388 prot_G00566 [chloroplast] + 0.00354605 prot_G00567 [chloroplast] + 0.00863284 prot_G00585 [chloroplast] + 0.00334461 prot_G00915 [chloroplast] + 0.00747528 prot_G01159 [chloroplast] + 0.0106272 prot_G01304 [chloroplast] + 0.0170967 prot_G01604 [chloroplast] + 0.00340117 prot_G01624 [chloroplast] + 0.011025 prot_G01648 [chloroplast] + 0.00884852 prot_G01678 [chloroplast] + 0.0266649 prot_G01705 [chloroplast] + 0.00342562 prot_P56779 [chloroplast] + 0.00150243 prot_P56781 [chloroplast] + 0.0025454 prot_P56782 [chloroplast] + 0.00239724 prot_P56790 [chloroplast] + 0.00163125 prot_P60129 [chloroplast] + 0.00139477 prot_P61839 [chloroplast] + 0.00161446 prot_P62095 [chloroplast] + 0.00152104 prot_P62100 [chloroplast] + 0.00138054 prot_P62109 [chloroplast] + 0.00172321 prot_P62113 [chloroplast] → O2, oxygen [chloroplast] + 4 H+, proton [thylakoidLumen] + 2 Plastoquinol-9 [chloroplast] | several | 1.10.3.9 | ATTaz_0_CG10190 and ATTaz_0_CG10250 and ATTaz_0_CG10360 and ATTaz_0_CG10570 and ATTaz_0_CG10850 and ATTaz_0_1G42060 and ATTaz_0_1G59500 and ATTaz_0_1G70150 and ATTaz_0_2G13910 and ATTaz_0_2G29660 and ATTaz_0_2G29860 and ATTaz_0_3G30370 and ATTaz_0_4G14310 and ATTaz_0_5G64940 and AtCg00070 and AtCg00080 and AtCg00220 and AtCg00300 and AtCg00550 and AtCg00560 and AtCg00570 and AtCg00580 and AtCg00690 and AtCg00700 | -
photosystem II | 2 H2O, water [chloroplast] + 4 H+, proton [chloroplast] + 4 Photon [chloroplast] + 2 Plastoquinone-9 [chloroplast] + 0.00847227 prot_G00279 [chloroplast] + 0.0043989 prot_G00287 [chloroplast] + 0.00585607 prot_G00307 [chloroplast] + 0.00411388 prot_G00566 [chloroplast] + 0.00354605 prot_G00567 [chloroplast] + 0.00863284 prot_G00585 [chloroplast] + 0.00334461 prot_G00915 [chloroplast] + 0.00747528 prot_G01159 [chloroplast] + 0.0106272 prot_G01304 [chloroplast] + 0.0170967 prot_G01597 [chloroplast] + 0.011025 prot_G01648 [chloroplast] + 0.00340117 prot_G01676 [chloroplast] + 0.00884852 prot_G01678 [chloroplast] + 0.0266649 prot_G01705 [chloroplast] + 0.00342562 prot_P56779 [chloroplast] + 0.00150243 prot_P56781 [chloroplast] + 0.0025454 prot_P56782 [chloroplast] + 0.00239724 prot_P56790 [chloroplast] + 0.00163125 prot_P60129 [chloroplast] + 0.00139477 prot_P61839 [chloroplast] + 0.00161446 prot_P62095 [chloroplast] + 0.00152104 prot_P62100 [chloroplast] + 0.00138054 prot_P62109 [chloroplast] + 0.00172321 prot_P62113 [chloroplast] → O2, oxygen [chloroplast] + 4 H+, proton [thylakoidLumen] + 2 Plastoquinol-9 [chloroplast] | several | 1.10.3.9 | ATTaz_0_CG10190 and ATTaz_0_CG10250 and ATTaz_0_CG10360 and ATTaz_0_CG10560 and ATTaz_0_CG10860 and ATTaz_0_1G42060 and ATTaz_0_1G59500 and ATTaz_0_1G70150 and ATTaz_0_2G13910 and ATTaz_0_2G29660 and ATTaz_0_2G29860 and ATTaz_0_3G30370 and ATTaz_0_4G14310 and ATTaz_0_5G64940 and AtCg00070 and AtCg00080 and AtCg00220 and AtCg00300 and AtCg00550 and AtCg00560 and AtCg00570 and AtCg00580 and AtCg00690 and AtCg00700 | -
photosystem II | 2 H2O, water [chloroplast] + 4 H+, proton [chloroplast] + 4 Photon [chloroplast] + 2 Plastoquinone-9 [chloroplast] + 0.00847227 prot_G00279 [chloroplast] + 0.0043989 prot_G00287 [chloroplast] + 0.00585607 prot_G00307 [chloroplast] + 0.00411388 prot_G00566 [chloroplast] + 0.00354605 prot_G00567 [chloroplast] + 0.00863284 prot_G00585 [chloroplast] + 0.00334461 prot_G00915 [chloroplast] + 0.00747528 prot_G01159 [chloroplast] + 0.0106272 prot_G01304 [chloroplast] + 0.0170967 prot_G01604 [chloroplast] + 0.00340117 prot_G01626 [chloroplast] + 0.0118793 prot_G01641 [chloroplast] + 0.00884852 prot_G01678 [chloroplast] + 0.0266649 prot_G01705 [chloroplast] + 0.00342562 prot_P56779 [chloroplast] + 0.00150243 prot_P56781 [chloroplast] + 0.0025454 prot_P56782 [chloroplast] + 0.00239724 prot_P56790 [chloroplast] + 0.00163125 prot_P60129 [chloroplast] + 0.00139477 prot_P61839 [chloroplast] + 0.00161446 prot_P62095 [chloroplast] + 0.00152104 prot_P62100 [chloroplast] + 0.00138054 prot_P62109 [chloroplast] + 0.00172321 prot_P62113 [chloroplast] → O2, oxygen [chloroplast] + 4 H+, proton [thylakoidLumen] + 2 Plastoquinol-9 [chloroplast] | several | 1.10.3.9 | ATTaz_0_CG10050 and ATTaz_0_CG10250 and ATTaz_0_CG10360 and ATTaz_0_CG10710 and ATTaz_0_CG10850 and ATTaz_0_1G42060 and ATTaz_0_1G59500 and ATTaz_0_1G70150 and ATTaz_0_2G13910 and ATTaz_0_2G29660 and ATTaz_0_2G29860 and ATTaz_0_3G30370 and ATTaz_0_4G14310 and ATTaz_0_5G64940 and AtCg00070 and AtCg00080 and AtCg00220 and AtCg00300 and AtCg00550 and AtCg00560 and AtCg00570 and AtCg00580 and AtCg00690 and AtCg00700 | -
photosystem II | 2 H2O, water [chloroplast] + 4 H+, proton [chloroplast] + 4 Photon [chloroplast] + 2 Plastoquinone-9 [chloroplast] + 0.00847227 prot_G00279 [chloroplast] + 0.0043989 prot_G00287 [chloroplast] + 0.00585607 prot_G00307 [chloroplast] + 0.00411388 prot_G00566 [chloroplast] + 0.00354605 prot_G00567 [chloroplast] + 0.00863284 prot_G00585 [chloroplast] + 0.00334461 prot_G00915 [chloroplast] + 0.00747528 prot_G01159 [chloroplast] + 0.0106272 prot_G01304 [chloroplast] + 0.0170967 prot_G01589 [chloroplast] + 0.0118793 prot_G01641 [chloroplast] + 0.00340117 prot_G01676 [chloroplast] + 0.00884852 prot_G01678 [chloroplast] + 0.0266649 prot_G01705 [chloroplast] + 0.00342562 prot_P56779 [chloroplast] + 0.00150243 prot_P56781 [chloroplast] + 0.0025454 prot_P56782 [chloroplast] + 0.00239724 prot_P56790 [chloroplast] + 0.00163125 prot_P60129 [chloroplast] + 0.00139477 prot_P61839 [chloroplast] + 0.00161446 prot_P62095 [chloroplast] + 0.00152104 prot_P62100 [chloroplast] + 0.00138054 prot_P62109 [chloroplast] + 0.00172321 prot_P62113 [chloroplast] → O2, oxygen [chloroplast] + 4 H+, proton [thylakoidLumen] + 2 Plastoquinol-9 [chloroplast] | several | 1.10.3.9 | ATTaz_0_CG10050 and ATTaz_0_CG10250 and ATTaz_0_CG10360 and ATTaz_0_CG10700 and ATTaz_0_CG10860 and ATTaz_0_1G42060 and ATTaz_0_1G59500 and ATTaz_0_1G70150 and ATTaz_0_2G13910 and ATTaz_0_2G29660 and ATTaz_0_2G29860 and ATTaz_0_3G30370 and ATTaz_0_4G14310 and ATTaz_0_5G64940 and AtCg00070 and AtCg00080 and AtCg00220 and AtCg00300 and AtCg00550 and AtCg00560 and AtCg00570 and AtCg00580 and AtCg00690 and AtCg00700 | -
photosystem II | 2 H2O, water [chloroplast] + 4 H+, proton [chloroplast] + 4 Photon [chloroplast] + 2 Plastoquinone-9 [chloroplast] + 0.00847227 prot_G00279 [chloroplast] + 0.0043989 prot_G00287 [chloroplast] + 0.00585607 prot_G00307 [chloroplast] + 0.00411388 prot_G00566 [chloroplast] + 0.00354605 prot_G00567 [chloroplast] + 0.00863284 prot_G00585 [chloroplast] + 0.00334461 prot_G00915 [chloroplast] + 0.00747528 prot_G01159 [chloroplast] + 0.0106272 prot_G01304 [chloroplast] + 0.00340117 prot_G01624 [chloroplast] + 0.0118793 prot_G01641 [chloroplast] + 0.00884852 prot_G01678 [chloroplast] + 0.0266649 prot_G01705 [chloroplast] + 0.0170967 prot_G01706 [chloroplast] + 0.00342562 prot_P56779 [chloroplast] + 0.00150243 prot_P56781 [chloroplast] + 0.0025454 prot_P56782 [chloroplast] + 0.00239724 prot_P56790 [chloroplast] + 0.00163125 prot_P60129 [chloroplast] + 0.00139477 prot_P61839 [chloroplast] + 0.00161446 prot_P62095 [chloroplast] + 0.00152104 prot_P62100 [chloroplast] + 0.00138054 prot_P62109 [chloroplast] + 0.00172321 prot_P62113 [chloroplast] → O2, oxygen [chloroplast] + 4 H+, proton [thylakoidLumen] + 2 Plastoquinol-9 [chloroplast] | several | 1.10.3.9 | ATTaz_0_CG10050 and ATTaz_0_CG10250 and ATTaz_0_CG10360 and ATTaz_0_CG10570 and ATTaz_0_CG10990 and ATTaz_0_1G42060 and ATTaz_0_1G59500 and ATTaz_0_1G70150 and ATTaz_0_2G13910 and ATTaz_0_2G29660 and ATTaz_0_2G29860 and ATTaz_0_3G30370 and ATTaz_0_4G14310 and ATTaz_0_5G64940 and AtCg00070 and AtCg00080 and AtCg00220 and AtCg00300 and AtCg00550 and AtCg00560 and AtCg00570 and AtCg00580 and AtCg00690 and AtCg00700 | -